Pathway: Riboflavin metabolism - Mesorhizobium sp. Pch-S
KEGG pathway mesp00740
Organism: Mesorhizobium sp. Pch-S (Prokaryotes > Bacteria > Alphaproteobacteria > Mesorhizobium)
Projected from a reference pathway through KEGG orthologs, so not all of it need apply to this organism.
Class: Metabolism > Metabolism of cofactors and vitamins

Riboflavin biosynthesis, plants and bacteria, GTP => riboflavin/FMN/FAD (module M00125, partly present)
(1) GTP => 2,5-Diamino-6-(5-phospho-D-ribosylamino)pyrimidin-4(3H)-one. GTP + 4 H2O <=> Formate + 2,5-Diamino-6-(5-phospho-D-ribosylamino)pyrimidin-4(3H)-one + 2 Orthophosphate (R00425, EC 3.5.4.25). Catalysed by 3,4-dihydroxy 2-butanone 4-phosphate synthase / GTP cyclohydrolase II: ribB (C1M53_01565).
(2) 2,5-Diamino-6-(5-phospho-D-ribosylamino)pyrimidin-4(3H)-one => 5-Amino-6-(5'-phosphoribosylamino)uracil. 2,5-Diamino-6-(5-phospho-D-ribosylamino)pyrimidin-4(3H)-one + H2O <=> 5-Amino-6-(5'-phosphoribosylamino)uracil + Ammonia (R03459, EC 3.5.4.26). Catalysed by diaminohydroxyphosphoribosylaminopyrimidine deaminase / 5-amino-6-(5-phosphoribosylamino)uracil reductase: ribD (C1M53_29785).
(3) 5-Amino-6-(5'-phosphoribosylamino)uracil => 5-Amino-6-(5'-phospho-D-ribitylamino)uracil. 5-Amino-6-(5'-phospho-D-ribitylamino)uracil + NADP+ <=> 5-Amino-6-(5'-phosphoribosylamino)uracil + NADPH + H+ (R03458, EC 1.1.1.193). Catalysed by diaminohydroxyphosphoribosylaminopyrimidine deaminase / 5-amino-6-(5-phosphoribosylamino)uracil reductase: ribD.
(4) 5-Amino-6-(5'-phospho-D-ribitylamino)uracil => 5-Amino-6-(1-D-ribitylamino)uracil. Reaction R07280. No gene is listed for this step.
(5) New starting compound: D-Ribulose 5-phosphate => L-3,4-Dihydroxybutan-2-one 4-phosphate. D-Ribulose 5-phosphate <=> L-3,4-Dihydroxybutan-2-one 4-phosphate + Formate (R07281, EC 4.1.99.12). Catalysed by 3,4-dihydroxy 2-butanone 4-phosphate synthase / GTP cyclohydrolase II: ribB.
(6) 5-Amino-6-(1-D-ribitylamino)uracil + L-3,4-Dihydroxybutan-2-one 4-phosphate => 6,7-Dimethyl-8-(D-ribityl)lumazine. 5-Amino-6-(1-D-ribitylamino)uracil + L-3,4-Dihydroxybutan-2-one 4-phosphate <=> 6,7-Dimethyl-8-(D-ribityl)lumazine + 2 H2O + Orthophosphate (R04457, EC 2.5.1.78). Catalysed by 6,7-dimethyl-8-ribityllumazine synthase: C1M53_19825, C1M53_29765.
(7) 6,7-Dimethyl-8-(D-ribityl)lumazine => Riboflavin. 2 6,7-Dimethyl-8-(D-ribityl)lumazine <=> Riboflavin + 5-Amino-6-(1-D-ribitylamino)uracil (R00066, EC 2.5.1.9). Catalysed by riboflavin synthase: C1M53_29780.
(8) Riboflavin => FMN. ATP + Riboflavin <=> ADP + FMN (R00549, EC 2.7.1.26). Catalysed by riboflavin kinase / FMN adenylyltransferase: C1M53_25580.
(9) FMN => FAD. ATP + FMN <=> Diphosphate + FAD (R00161, EC 2.7.7.2). Catalysed by riboflavin kinase / FMN adenylyltransferase: C1M53_25580.

Further reactions
- FMN => Riboflavin. FMN + H2O <=> Riboflavin + Orthophosphate (R00548, EC 3.1.3.2). Catalysed by acid phosphatase (class A): C1M53_20015.
- FMN => Reduced FMN. Reduced FMN + NAD+ <=> FMN + NADH + H+ (R05705, EC 1.5.1.36). Catalysed by flavin-dependent trigonelline monooxygenase, reductase component: C1M53_05785.
- Reduced FMN => Dimethylbenzimidazole. Reduced FMN + Oxygen <=> Dimethylbenzimidazole + D-Erythrose 4-phosphate + H2O (R09083, EC 1.13.11.79). Catalysed by 5,6-dimethylbenzimidazole synthase: bluB (C1M53_01545).
- FMN => Reduced FMN. Reduced FMN + NADP+ <=> FMN + NADPH + H+ (R05706, EC 1.5.1.38). Catalysed by FMN reductase: C1M53_06190, msuE (C1M53_28860).
- FAD => FADH2. FADH2 + NAD+ <=> FAD + NADH + H+ (R09748, EC 1.5.1.36). Catalysed by flavin-dependent trigonelline monooxygenase, reductase component: C1M53_05785.
